One subsystem of AGORA2 Bacillus cereus BAG2O 2, a genome-scale metabolic model of Bacillus cereus BAG2O 2, version 2.01: 19 reactions and 28 genes.

1. 4-amino-5-hydroxymethyl-2-methylpyrimidine synthetase
   5-amino-1-(5-phospho-D-ribosyl)imidazole + H2O -> 4-Amino-5-hydroxymethyl-2-methylpyrimidine + glycolaldehyde + 0.5 O2 + phosphate  (cytosol)
   Genes: ICQ_RS24850

2. hydroxymethylpyrimidine kinase (ATP), EC 2.7.1.49
   4-Amino-5-hydroxymethyl-2-methylpyrimidine + ATP -> 4-Amino-2-methyl-5-phosphomethylpyrimidine + ADP + H+  (cytosol)
   Genes: ICQ_RS03115

3. phosphomethylpyrimidine kinase, EC 2.7.4.7
   4-Amino-2-methyl-5-phosphomethylpyrimidine + ATP -> 2-Methyl-4-amino-5-hydroxymethylpyrimidine diphosphate + ADP  (cytosol)
   Genes: 1053177.3.591_18.peg

4. thiamine-phosphate diphosphorylase, EC 2.5.1.3
   2-Methyl-4-amino-5-hydroxymethylpyrimidine diphosphate + 4-Methyl-5-(2-phosphoethyl)-thiazole + H+ -> Diphosphate + Thiamin monophosphate  (cytosol)
   Genes: ICQ_RS01500

5. thiamine-phosphate kinase, EC 2.7.4.16
   ATP + Thiamin monophosphate -> ADP + Thiamine diphosphate  (cytosol)

6. Thiamin Pyrophosphatase, EC 3.6.1.-, 3.6.1.15
   H2O + Thiamine diphosphate -> H+ + phosphate + Thiamin monophosphate  (cytosol)
   Genes: WP_000815932.1

7. Thiamine-phosphate diphosphorylase
   2-Methyl-4-amino-5-hydroxymethylpyrimidine diphosphate + 4-Methyl-5-[2-(phosphonooxy)ethyl]-1,3-thiazole-2-carboxylate + 2 H+ <-> CO2 + Diphosphate + Thiamin monophosphate  (cytosol)
   Genes: 1053177.3.294_5.peg

8. 4-amino-2-methyl-5-phosphomethylpyrimidine synthetase
   5-amino-1-(5-phospho-D-ribosyl)imidazole + H2O + NAD+ -> 4-Amino-2-methyl-5-phosphomethylpyrimidine + 2 Formate + 3 H+ + NADH  (cytosol)

9. 4-amino-2-methyl-5-phosphomethylpyrimidine synthetase
   5-amino-1-(5-phospho-D-ribosyl)imidazole + S-Adenosyl-L-methionine -> 4-Amino-2-methyl-5-phosphomethylpyrimidine + carbon monoxide + 5-Deoxyadenosine + Formate + 2 H+ + L-methionine  (cytosol)
   Genes: 1053177.3.5079_16.peg

10. Glycine oxidase, EC 1.4.3.19
   Glycine + O2 -> Hydrogen peroxide + Iminoglycine  (cytosol)
   Genes: 1053177.3.587.peg

11. Thiazole synthase
   1-deoxy-D-xylulose 5-phosphate + Iminoglycine + Thiocarboxy-[ThiS protein] <-> 2-[(2R,5Z)-2-Carboxy-4-methylthiazol-5(2H)-ylidene]ethyl phosphate + 2 H2O + H+ + [ThiS protein]  (cytosol)
   Genes: 1053177.3.589.peg

12. Glycine oxidase, EC 1.4.3.19, 1.4.3.3
   Glycine + H2O + O2 -> glyoxylate + Hydrogen peroxide + Ammonium  (cytosol)
   Genes: WP_000333292.1 or ICQ_RS03095

13. tRNA uracil 4-sulfurtransferase
   Adenylyl-[ThiS protein] + S-sulfanylcysteine-[IscS protein] + NADPH <-> AMP + HS-[IscS protein] + NADP+ + Thiocarboxy-[ThiS protein]  (cytosol)
   Genes: 1053177.3.4505_21.peg

14. Thiamine-Triphosphatase, EC 3.6.1.28
   H2O + thiamine(1+) triphosphate(4-) -> H+ + phosphate + Thiamine diphosphate  (cytosol)
   Genes: WP_000390408.1

15. thiazole phosphate synthesis
   ATP + L-cysteine + 1-deoxy-D-xylulose 5-phosphate + L-tyrosine -> 4-Hydroxy-benzyl alcohol + 4-Methyl-5-(2-phosphoethyl)-thiazole + L-alanine + AMP + CO2 + H2O + H+ + Diphosphate  (cytosol)
   Genes: unknown genes and ICQ_RS03105 and (WP_000439899.1 or ICQ_RS20840 or ICQ_RS21010 or WP_001020759.1 or WP_000973784.1) and ICQ_RS03100 and ICQ_RS03110

16. Thiamin Pyrophosphokinase (Ec 2.7.6.2)
   ATP + Thiamin -> AMP + H+ + Thiamine diphosphate  (cytosol)
   Genes: ICQ_RS18080

17. thiamine kinase, EC 2.7.1.89
   ATP + Thiamin -> ADP + H+ + Thiamin monophosphate  (cytosol)
   Genes: WP_016514179.1

18. thiaminase, EC 3.5.99.2
   H2O + Thiamin -> 4-Amino-5-hydroxymethyl-2-methylpyrimidine + 4-Methyl-5-(2-hydroxyethyl)-thiazole + H+  (cytosol)
   Genes: ICQ_RS12050 or (WP_001024199.1 or ICQ_RS19145)

19. hydroxyethylthiazole kinase, EC 2.7.1.50
   4-Methyl-5-(2-hydroxyethyl)-thiazole + ATP -> 4-Methyl-5-(2-phosphoethyl)-thiazole + ADP + H+  (cytosol)
   Genes: ICQ_RS01495 or WP_001056099.1

Subsystem: Thiamine metabolism